Exchange and demand reactions in Lactiplantibacillus plantarum
Subsystem of Lactobacillus plantarum strain ATCC 8014 (Tjmoutinho/Lactobacillus), a genome-scale metabolic model of Lactiplantibacillus plantarum. It holds 101 reactions.

Boundary reactions, extracellular, both ways: H+; L-methionine R-oxide; Pb; Glycine; L-alanylglycine; ala-L-Thr-L; ala-L-glu-L; Salicin; Cd2+; GLUM; D-Fructose; Glycerol-3-phosphate; H2O; L-Glutamate; Na+; Cu2+; L-Arabinose; D-Mannitol; Cys-Gly; GLCN; NH3; Fe2+; Maltose; Glycerol; Gly-Met; Phosphate; L-Methionine; Choline sulfate; Zn2+; Choline; ala-L-asp-L; Sucrose; Dulcose; Gly-Phe; D-Serine; L-Serine; Xylose; Ferrichrome; D-Methionine; N-Acetyl-D-glucosamine; Butyro-betaine; Gly-Cys; Ursin; XAN; Gly-Gln; Allantoin; Riboflavin; Sorbitol; D-Alanine; Galactose; L-Malate; 2-Oxoglutarate; Cytosine; Mg; D-Mannose; Thiamin; L-Lactate; L-Lysine; BET; Gly-Tyr; fe3; Mn2+; Co2+; ARSENOBETAINE; L-Methionine S-oxide; Hg2+; Ala-Leu; gly-asp-L; D-Glucose; TRHL; D-Ribose; HYXN; crotonobetaine; gly-pro-L; Gly-Leu; BIOT; O2; gly-glu-L; Ala-Gln; Uracil; L-Glutamine; met-L-ala-L; gly-asn-L; K+; Ala-His; CELB; CO2; Menaquinone 7; PAN; Nicotinamide ribonucleotide; Spermidine; Ca2+; L-Valine; Heme; Cl-; ocdca; Lanosterol; Sulfate; Folate; L-Isoleucine.
Boundary reactions, cytosol, both ways: Biomass.